Path2Models BMID000000141791: Thiamine metabolism
Organism: Burkholderia ambifaria (strain ATCC BAA-244 / AMMD)
11 reactions and 15 genes.
The model assigns no subsystems; reactions are grouped by the KEGG pathway of their KEGG reaction, so a group may be only a fragment of its pathway. Arrows are two-way because the pipeline did not curate directions.

- 2-iminoacetate ⇌ glycine in the intracellular. glycine oxidase (EC 1.4.3.19), encoded by Bamb_0328.
- L-cysteine zwitterion + [Enzyme]-cysteine ⇌ L-alanine zwitterion + [Enzyme]-S-sulfanylcysteine in the intracellular. L-cysteine:[ThiI] sulfurtransferase (EC 2.8.1.7), encoded by Bamb_2163 or Bamb_5203.
- 2-Methyl-4-amino-5-hydroxymethylpyrimidine diphosphate + ADP ⇌ ATP + 4-amino-2-methyl-5-phosphonatomethylpyrimidine(2-) in the intracellular. ATP:4-amino-2-methyl-5-phosphomethylpyrimidine phosphotransferase (EC 2.7.4.7), encoded by Bamb_0734 or Bamb_2073 or MetaCyc_GH48_2121_MONOMER.
- H(+) + ADP + 4-amino-2-methyl-5-phosphonatomethylpyrimidine(2-) ⇌ ATP + 4-amino-5-hydroxymethyl-2-methylpyrimidine in the intracellular. ATP:4-amino-5-hydroxymethyl-2-methylpyrimidine 5-phosphotransferase (EC 2.7.1.49), encoded by Bamb_0734 or Bamb_2073 or MetaCyc_GH48_2121_MONOMER.
- 4-amino-5-hydroxymethyl-2-methylpyrimidine ⇌ 5-amino-1-(5-phosphonato-D-ribosyl)imidazol-3-ium in the intracellular. R03472, encoded by Bamb_1105.
- H(+) + 2-Methyl-4-amino-5-hydroxymethylpyrimidine diphosphate + 4-methyl-5-(2-phosphonatooxyethyl)thiazole(2-) ⇌ diphosphate(3-) + thiamine(1+) monophosphate(2-) in the intracellular. 2-methyl-4-amino-5-hydroxymethylpyrimidine-diphosphate:4-methyl-5-(2-phosphoethyl)-thiazole 2-methyl-4-aminopyridine-5-methenyltransferase (EC 2.5.1.3), encoded by Bamb_0331 or Bamb_5573 or MetaCyc_GH48_5651_MONOMER or MetaCyc_GH48_344_MONOMER.
- ATP + thiamine(1+) monophosphate(2-) ⇌ ADP + Thiamine diphosphate in the intracellular. ATP:thiamin-phosphate phosphotransferase (EC 2.7.4.16), encoded by Bamb_0531 or MetaCyc_GH48_551_MONOMER.
- H2O + Thiamine diphosphate ⇌ H(+) + thiamine(1+) monophosphate(2-) + phosphate in the intracellular. Thiamin diphosphate phosphohydrolase (EC 3.6.1.15), encoded by Bamb_0531.
- H(+) + pyruvate + D-glyceraldehyde 3-phosphate ⇌ CO(2) + 1-deoxy-D-xylulose 5-phosphate(2-) in the intracellular. 1-Deoxy-D-xylulose-5-phosphate pyruvate-lyase (carboxylating) (EC 2.2.1.7), encoded by Bamb_3250 or MetaCyc_GH48_3319_MONOMER.
- H(+) + ADP + 4-methyl-5-(2-phosphonatooxyethyl)thiazole(2-) ⇌ ATP + 5-(2-hydroxyethyl)-4-methylthiazole in the intracellular. ATP:4-methyl-5-(2-hydroxyethyl)-thiazole 2-phosphotransferase (EC 2.7.1.50), encoded by MetaCyc_GH48_344_MONOMER.
- 2-(2-carboxy-4-methylthiazol-5-yl)ethyl phosphate ⇌ (R,Z)- 2-(2-carboxy-4-methylthiazol-5(2H)-ylidene)ethyl phosphate in the intracellular. 2-(2-carboxy-4-methylthiazol-5-yl)ethyl phosphate isomerase (EC 5.3.99.10), no gene assigned.